One subsystem of 2026724.0 (lanl/friendlyNets), a genome-scale metabolic model of Chloroflexota bacterium: 24 reactions and 29 genes.
The model file names no subsystems; reactions are grouped by the subsystem or pathway that their identifiers have in BiGG, VMH, KEGG or MetaCyc, so a group may be only a fragment of its pathway.

1. N-Methylimidazolidine-2,4-dione amidohydrolase (ATP-hydrolysing), EC 3.5.2.14
   N-Methylhydantoin + 2 H2O + ATP => N-Carbamoylsarcosine + ADP + Phosphate + 2 H+  (cytosol)
   Genes: UCD98008.1 or UCD98009.1

2. L-Arginine iminohydrolase, EC 3.5.3.6
   L-Arginine + H2O => Citrulline + NH3  (cytosol)
   Genes: UCE01089.1

3. N-acetyl-L-citrulline amidohydrolase, EC 3.5.1.16
   N-Acetyl-L-citrulline + H2O <=> Acetate + Citrulline  (cytosol)
   Genes: UCD99108.1 or UCD97417.1 or UCD98152.1

4. N2-Acetyl-L-ornithine amidohydrolase, EC 3.5.1.14, 3.5.1.16
   N-Acetylornithine + H2O <=> Acetate + Ornithine  (cytosol)
   Genes: UCD99108.1 or UCD97417.1 or UCD98152.1

5. L-ornithine ammonia-lyase (cyclizing; L-proline-forming), EC 4.3.1.12
   Ornithine => NH3 + L-Proline  (cytosol)
   Genes: UCD99315.1 or UCD99738.1 or UCE00160.1

6. Proline dehydrogenase, EC 1.5.99.8
   FAD + L-Proline <=> 1-Pyrroline-5-carboxylate + FADH2  (cytosol)
   Genes: UCD99651.1 or UCD98784.1

7. L-Proline:NADP+ 5-oxidoreductase, EC 1.5.1.2
   NADP + L-Proline <=> NADPH + 2 H+ + 1-Pyrroline-5-carboxylate  (cytosol)
   Genes: UCE01213.1

8. L-Proline:NAD+ 5-oxidoreductase, EC 1.5.1.2
   NAD + L-Proline <=> NADH + 2 H+ + 1-Pyrroline-5-carboxylate  (cytosol)
   Genes: UCE01213.1

9. L-Ornithine:2-oxo-acid aminotransferase, EC 2.6.1.13
   2-Oxoglutarate + Ornithine <=> L-Glutamate5-semialdehyde + L-Glutamate  (cytosol)
   Genes: UCE00199.1

10. Acetyl-CoA:L-glutamate N-acetyltransferase, EC 2.3.1.1
   Acetyl-CoA + L-Glutamate => N-Acetyl-L-glutamate + CoA + H+  (cytosol)
   Genes: UCE01235.1 or UCD97657.1 or UCD99505.1 or UCD97941.1

11. putrescine:2-oxoglutarate aminotransferase, EC 2.6.1.29, 2.6.1.82
   Putrescine + 2-Oxoglutarate <=> 4-Aminobutanal + L-Glutamate  (cytosol)
   Genes: UCD97536.1

12. ATP:L-glutamate 5-phosphotransferase, EC 2.7.2.11
   ATP + L-Glutamate => L-Glutamyl 5-phosphate + ADP  (cytosol)

13. L-glutamate-5-semialdehyde:NADP+ 5-oxidoreductase (phosphorylating), EC 1.2.1.41
   NADPH + H+ + L-Glutamyl 5-phosphate => NADP + Phosphate + L-Glutamate5-semialdehyde  (cytosol)

14. L-Glutamate 5-semialdehyde:NAD+ oxidoreductase, EC 1.2.1.88, 1.5.1.12
   H2O + NAD + L-Glutamate5-semialdehyde => NADH + L-Glutamate + 2 H+  (cytosol)
   Genes: UCD99058.1 or UCD99748.1

15. L-glutamate 5-semialdehyde dehydratase (spontaneous)
   L-Glutamate5-semialdehyde => H2O + H+ + 1-Pyrroline-5-carboxylate  (cytosol)

16. 4-Aminobutyraldehyde:NAD+ oxidoreductase, EC 1.2.1.3
   H2O + NADP + 4-Aminobutanal => NADPH + 2 H+ + GABA  (cytosol)
   Genes: UCD99633.1 or UCD98112.1

17. 4-aminobutanal:NAD+ 1-oxidoreductase, EC 1.2.1.-, 1.2.1.19, 1.2.1.3
   H2O + NAD + 4-Aminobutanal => NADH + 2 H+ + GABA  (cytosol)
   Genes: UCD97529.1 or UCD99633.1 or UCD98112.1

18. Carbamoyl-phosphate:L-ornithine carbamoyltransferase, EC 2.1.3.3
   Ornithine + Carbamoylphosphate => Phosphate + H+ + Citrulline  (cytosol)
   Genes: UCD99900.1 or UCE00142.1

19. 4-Guanidinobutanamide amidohydrolase, EC 3.5.1.4
   4-Guanidinobutanamide + H2O => 4-Guanidinobutanoate + NH3  (cytosol)
   Genes: UCD98362.1

20. L-Arginine amidinohydrolase, EC 3.5.3.1
   H2O + L-Arginine => Urea + Ornithine  (cytosol)
   Genes: UCD97451.1

21. Agmatine iminohydrolase, EC 3.5.3.12
   Agmatine + H2O => NH3 + N-Carbamoylputrescine  (cytosol)
   Genes: UCD97976.1

22. N-Carbamoylputrescine amidohydrolase, EC 3.5.1.53
   N-Carbamoylputrescine + H2O + 2 H+ => CO2 + NH3 + Putrescine  (cytosol)
   Genes: UCD97977.1

23. carboxyspermidine:NADP+ oxidoreductase, EC 1.5.1.-, 1.5.1.43
   NADPH + H+ + Putrescine + L-Aspartate4-semialdehyde => H2O + NADP + (2S)-2-amino-5-[(3-aminopropyl)amino]pentanoate  (cytosol)

24. carboxyspermidine carboxy-lyase (spermidine-forming), EC 4.1.1.-, 4.1.1.96
   (2S)-2-amino-5-[(3-aminopropyl)amino]pentanoate + H+ => CO2 + Spermidine  (cytosol)

Genes: UCE01235.1, UCD97657.1, UCD99505.1, UCD97941.1, UCD98008.1, UCD98009.1, UCE01089.1, UCD99315.1, UCD99738.1, UCE00160.1, UCD99651.1, UCD98784.1, UCD98362.1, UCD97536.1, UCD97451.1, UCE01213.1, UCD99108.1, UCD97417.1, UCD98152.1, UCD97977.1, UCD99633.1, UCD98112.1, UCD97529.1, UCE00199.1, UCD99058.1, UCD99748.1, UCD97976.1, UCD99900.1, UCE00142.1

Subsystem: Arginine and proline metabolism